KBase model GCF_001543175.1: Propanoate metabolism
Organism: Aerococcus urinae
6 reactions and 5 genes.
The model file names no subsystems; reactions are grouped by the subsystem or pathway that their identifiers have in BiGG, VMH, KEGG or MetaCyc, so a group may be only a fragment of its pathway.

reaction | equation | compartment | EC | gene rule | PMID
rxn00748_c0: glycerone-phosphate phosphate-lyase (methylglyoxal-forming) | Glycerone-phosphate → Phosphate + 2-Oxopropanal | cytosol | 4.2.3.3 | mgsA [AWM73_RS05635] | -
rxn01615_c0: Propane-1,2-diol:NAD+ oxidoreductase | NAD + 1,2-Propanediol ⇌ NADH + H+ + L-Lactaldehyde | cytosol | 1.1.1.77 | fucO [AWM73_RS08955] | -
rxn00985_c0: ATP:propanoate phosphotransferase | ATP + Propionate ⇌ ADP + Propionyl phosphate | cytosol | 2.7.2.1, 2.7.2.15 | AWM73_RS04995 | -
rxn00670_c0: propanoyl-CoA:phosphate propanoyltransferase | Phosphate + Propionyl-CoA ⇌ CoA + Propionyl phosphate | cytosol | 2.3.1.-, 2.3.1.222, 2.3.1.8 | pta [AWM73_RS06180] | -
rxn00990_c0: Acetoacetyl-CoA:acetate CoA-transferase | Acetate + Acetoacetyl-CoA ⇌ Acetyl-CoA + Acetoacetate | cytosol | 2.8.3.-, 2.8.3.8 | AWM73_RS04100 | -
rxn04794_c0: propanoyl-CoA:formate C-propanoyltransferase | CoA + 2-Oxobutyrate → Formate + Propionyl-CoA | cytosol | 2.3.1.-, 2.3.1.54 | - | -